Path2Models BMID000000140418: Pentose phosphate pathway
Organism: Acetohalobium arabaticum (strain ATCC 49924 / DSM 5501 / Z-7288)
21 reactions and 29 genes.
The model assigns no subsystems; reactions are grouped by the KEGG pathway of their KEGG reaction, so a group may be only a fragment of its pathway. Arrows are two-way because the pipeline did not curate directions.

- D-fructofuranose 1,6-bisphosphate(4-) <=> D-glyceraldehyde 3-phosphate + glycerone phosphate in the intracellular. D-fructose-1,6-bisphosphate D-glyceraldehyde-3-phosphate-lyase (glycerone-phosphate-forming) (EC 4.1.2.13), encoded by Acear_2239 or MetaCyc_GHPK_2322_MONOMER.
- D-glyceraldehyde 3-phosphate + acetaldehyde <=> 2-deoxy-D-ribofuranose 5-phosphate(2-) in the intracellular. 2-deoxy-D-ribose-5-phosphate acetaldehyde-lyase (D-glyceraldehyde-3-phosphate-forming) (EC 4.1.2.4), encoded by Acear_0626 or MetaCyc_GHPK_673_MONOMER.
- 2-deoxy-alpha-D-ribose 1-phosphate(2-) <=> 2-deoxy-D-ribofuranose 5-phosphate(2-) in the intracellular. 2-deoxy-D-ribose 1-phosphate 1,5-phosphomutase (EC 5.4.2.7), encoded by Acear_1711 or MetaCyc_GHPK_1793_MONOMER.
- sedoheptulose 7-phosphate(2-) + D-glyceraldehyde 3-phosphate <=> D-xylulose 5-phosphate(2-) + D-ribose 5-phosphate in the intracellular. Sedoheptulose-7-phosphate:D-glyceraldehyde-3-phosphate glycolaldehyde transferase (EC 2.2.1.1), encoded by Acear_0283 or Acear_0284 or MetaCyc_GHPK_310_MONOMER or MetaCyc_GHPK_311_MONOMER.
- H(+) + AMP + 5-phosphoribosyl diphosphate <=> ATP + D-ribose 5-phosphate in the intracellular. ATP:D-ribose-5-phosphate diphosphotransferase (EC 2.7.6.1), encoded by Acear_0088 or MetaCyc_GHPK_99_MONOMER.
- alpha-D-ribose 1-phosphate(2-) <=> D-ribose 5-phosphate in the intracellular. D-Ribose 1,5-phosphomutase (EC 5.4.2.2, 5.4.2.7), encoded by Acear_1711 or Acear_2143 or MetaCyc_GHPK_1793_MONOMER.
- D-ribulose 5-phosphate(2-) <=> D-ribose 5-phosphate in the intracellular. D-ribose-5-phosphate aldose-ketose-isomerase (EC 5.3.1.20, 5.3.1.6), encoded by Acear_2231 or MetaCyc_GHPK_2314_MONOMER.
- D-xylulose 5-phosphate(2-) <=> D-ribulose 5-phosphate(2-) in the intracellular. D-Ribulose-5-phosphate 3-epimerase (EC 5.1.3.1), encoded by Acear_1432 or MetaCyc_GHPK_1512_MONOMER.
- CO(2) + D-ribulose 5-phosphate(2-) + NADPH <=> 6-phosphonatooxy-D-gluconate + NADP(+) in the intracellular. 6-phospho-D-gluconate:NADP+ 2-oxidoreductase (decarboxylating) (EC 1.1.1.-, 1.1.1.44), no gene assigned.
- H2O + 6-O-phosphono-D-glucono-1,5-lactone <=> H(+) + 6-phosphonatooxy-D-gluconate in the intracellular. 6-Phospho-D-glucono-1,5-lactone lactonohydrolase (EC 3.1.1.31), no gene assigned.
- H2O + NADP(+) + D-glyceraldehyde 3-phosphate <=> 2 H(+) + 3-phospho-D-glycerate + NADPH in the intracellular. D-glyceraldehyde 3-phosphate:NADP+ oxidoreductase (EC 1.2.1.9), encoded by Acear_0949 or Acear_0977 or Acear_1487 or Acear_1517.
- H(+) + 6-O-phosphono-D-glucono-1,5-lactone + NADPH <=> NADP(+) + beta-D-glucose 6-phosphate(2-) in the intracellular. D-glucose-6-phosphate:NADP+ 1-oxidoreductase (EC 1.1.1.49), no gene assigned.
- alpha-D-glucose 6-phosphate(2-) <=> beta-D-glucose 6-phosphate(2-) in the intracellular. alpha-D-Glucose 6-phosphate ketol-isomerase (EC 5.1.3.15, 5.3.1.9), encoded by Acear_1816.
- D-xylulose 5-phosphate(2-) + D-erythrose 4-phosphate(2-) <=> D-glyceraldehyde 3-phosphate + beta-D-fructofuranose 6-phosphate(2-) in the intracellular. D-Fructose 6-phosphate:D-glyceraldehyde-3-phosphate glycolaldehyde transferase (EC 2.2.1.1), encoded by Acear_0283 or Acear_0284 or MetaCyc_GHPK_310_MONOMER or MetaCyc_GHPK_311_MONOMER.
- D-erythrose 4-phosphate(2-) + beta-D-fructofuranose 6-phosphate(2-) <=> sedoheptulose 7-phosphate(2-) + D-glyceraldehyde 3-phosphate in the intracellular. sedoheptulose-7-phosphate:D-glyceraldehyde-3-phosphate glyceronetransferase (EC 2.2.1.2), encoded by Acear_0056 or MetaCyc_GHPK_67_MONOMER.
- H2O + acetyl phosphate(2-) + D-glyceraldehyde 3-phosphate <=> D-xylulose 5-phosphate(2-) + phosphate in the intracellular. D-Xylulose 5-phosphate D-glyceraldehyde-3-phosphate-lyase (adding phosphate; acetyl-phosphate-forming) (EC 4.1.2.22, 4.1.2.9), no gene assigned.
- H(+) + D-fructofuranose 1,6-bisphosphate(4-) + ADP <=> ATP + beta-D-fructofuranose 6-phosphate(2-) in the intracellular. ATP:D-fructose-6-phosphate 1-phosphotransferase (EC 2.7.1.11), encoded by Acear_1861 or Acear_0687 or MetaCyc_GHPK_1943_MONOMER.
- H2O + D-fructofuranose 1,6-bisphosphate(4-) <=> beta-D-fructofuranose 6-phosphate(2-) + phosphate in the intracellular. D-Fructose-1,6-bisphosphate 1-phosphohydrolase (EC 3.1.3.11), encoded by Acear_0687 or Acear_1861 or MetaCyc_GHPK_734_MONOMER.
- beta-D-fructofuranose 6-phosphate(2-) <=> alpha-D-glucose 6-phosphate(2-) in the intracellular. alpha-D-Glucose 6-phosphate ketol-isomerase (EC 5.3.1.9), encoded by Acear_1816 or MetaCyc_GHPK_1898_MONOMER.
- H(+) + AMP + D-fructofuranose 1,6-bisphosphate(4-) <=> ADP + beta-D-fructofuranose 6-phosphate(2-) in the intracellular. ADP:D-fructose-6-phosphate 1-phosphotransferase (EC 2.7.1.146), encoded by Acear_0687 or Acear_1861.
- H(+) + reduced ferredoxin + D-glycerate <=> oxidized ferredoxin + H2O + D-glyceraldehyde in the intracellular. glyceraldehyde ferredoxin oxidoreductase (EC 1.2.7.5), encoded by Acear_0949 or Acear_0977 or Acear_1487 or Acear_1517.